One subsystem of CAG-269_sp944387495 (ParkinsonLab/Chicken_microbiome), a genome-scale metabolic model of an organism or community that the file does not name: 3 reactions and 1 gene.

reaction | equation | compartment | EC | gene rule | PMID
Deoxyguanosine:orthophosphate ribosyltransferase | Phosphate + Deoxyguanosine <-> deoxyribose-1-phosphate + Guanine | cytosol | 2.4.2.2, 2.4.2.4 | k141_460_5234_3948 | -
deoxyuridine:orthophosphate 2-deoxy-D-ribosyltransferase | Phosphate + Deoxyuridine <-> Uracil + deoxyribose-1-phosphate | cytosol | 2.4.2.2, 2.4.2.4 | k141_460_5234_3948 | -
Deoxyinosine:orthophosphate ribosyltransferase | Phosphate + Deoxyinosine <-> deoxyribose-1-phosphate + HYXN | cytosol | 2.4.2.2, 2.4.2.4 | k141_460_5234_3948 | -

Subsystem: purine deoxyribonucleosides degradation I